Exchange and demand reactions in an organism or community that the file does not name
Subsystem of bin49.mdl (vicru93/Community-scale-metabolic-modelling-in-AD), a genome-scale metabolic model of an organism or community that the file does not name. It holds 56 reactions.

Boundary reactions, extracellular space, both ways: Co2+; L-Tyrosine; Mn2+; GMP; Thiamin; L-Tryptophan; Pb; S-Adenosyl-L-methionine; Enterobactin; Acetate; Choline; Riboflavin; Hg2+; AMP; Cu2+; H+; Phosphate; BET; L-Glutamine; Cd2+; 5-Aminolevulinate; Nitrite; K+; D-Lactate; GSH; BIOT; Fe-enterochlin; NADP; Propionate; fe3; Sulfate; D-Glucose; Na+; NH3; CO2; L-Threonine; Mg; Citrate; L-Aspartate; Ca2+; Cl-; Zn2+; Tetrathionate; Glycine; 5-Methylthio-D-ribose; Formate; Triphosphate; L-Methionine; 4-Hydroxybenzoate; H2O; Fumarate; Pyruvate; Sulfite; CoA; ABEE.
Boundary reactions, cytosol, leaves the system: Biomass.